Glycine, serine, alanine, and threonine metabolism in Proteus mirabilis PR03
Subsystem of AGORA2 Proteus mirabilis PR03, a genome-scale metabolic model of Proteus mirabilis PR03, version 2.01. It holds 27 reactions and 43 genes.
Reactions are grouped by the subsystem they have in other AGORA2 strains.

reaction | equation | compartment | EC | gene rule | PMID
ASPKi: aspartate kinase, irreversible | L-aspartate + ATP → 4-Phospho-L-aspartate + ADP | cytoplasm | - | 1279010.3.1416.peg or 1279010.3.1540.peg or 1279010.3.253.peg | -
ASAD: aspartate-semialdehyde dehydrogenase | L-Aspartate 4-semialdehyde + Nicotinamide adenine dinucleotide phosphate + hydrogenphosphate ⇌ 4-Phospho-L-aspartate + proton + Nicotinamide adenine dinucleotide phosphate - reduced | cytoplasm | 1.2.1.11 | 1279010.3.164_2.peg or 1279010.3.3461_2.peg | -
CHOLSH: Choline sulfate sulfohydrolase | Choline sulfate + Water → Choline + proton + sulfate | cytoplasm | 3.1.6.6 | G420_RS0105010 | -
CHOLD: choline dehydrogenase | Choline + Nicotinamide adenine dinucleotide → betaine aldehyde + proton + Nicotinamide adenine dinucleotide - reduced | cytoplasm | 1.1.1.-, 1.1.1.1 | WP_017827792.1 or G420_RS0115760 or WP_004245865.1 or WP_012368518.1 or G420_RS0114280 or G420_RS0115625 or WP_017827735.1 | -
BETALDHx: betaine-aldehyde dehydrogenase | betaine aldehyde + Water + Nicotinamide adenine dinucleotide → glycine betaine + 2 proton + Nicotinamide adenine dinucleotide - reduced | cytoplasm | 1.2.1.8 | G420_RS0115755 | -
BETALDHy: betaine-aldehyde dehydrogenase | betaine aldehyde + Water + Nicotinamide adenine dinucleotide phosphate → glycine betaine + 2 proton + Nicotinamide adenine dinucleotide phosphate - reduced | cytoplasm | 1.2.1.8 | G420_RS0115755 | -
GLYD: glycerate dehydrogenase | proton + 3-hydroxypyruvate + Nicotinamide adenine dinucleotide - reduced ⇌ D-glycerate + Nicotinamide adenine dinucleotide | cytoplasm | 1.1.1.29 | G420_RS0105750 or G420_RS0104295 or G420_RS0104295 or G420_RS0105750 or G420_RS0104295 or G420_RS0105750 | -
GLYDy: Glycerate dehydrogenase (NADP) | proton + 3-hydroxypyruvate + Nicotinamide adenine dinucleotide phosphate - reduced ⇌ D-glycerate + Nicotinamide adenine dinucleotide phosphate | cytoplasm | 1.1.1.79, 1.1.1.81 | G420_RS0105750 or G420_RS0104295 or G420_RS0105750 or G420_RS0104295 | -
HSDx: homoserine dehydrogenase (NADH) | L-homoserine + Nicotinamide adenine dinucleotide ⇌ L-Aspartate 4-semialdehyde + proton + Nicotinamide adenine dinucleotide - reduced | cytoplasm | 1.1.1.3 | 1279010.3.1540_1.peg or 1279010.3.253_1.peg | -
HSDy: homoserine dehydrogenase (NADPH) | L-homoserine + Nicotinamide adenine dinucleotide phosphate ⇌ L-Aspartate 4-semialdehyde + proton + Nicotinamide adenine dinucleotide phosphate - reduced | cytoplasm | 1.1.1.3 | 1279010.3.1540.peg or 1279010.3.253.peg | -
HSK: homoserine kinase | ATP + L-homoserine → ADP + proton + O-phosphonato-L-homoserine(2-) | cytoplasm | 2.7.1.39 | 1279010.3.1541_6.peg | -
THRS: Threonine Synthase | Water + O-phosphonato-L-homoserine(2-) → hydrogenphosphate + L-threonine | cytoplasm | 4.2.3.1 | 1279010.3.1542.peg | -
THRAi: Threonine aldolase | L-threonine → Acetaldehyde + Glycine | cytoplasm | - | 1279010.3.2695.peg | -
GCCa: glycine-cleavage complex | Glycine + proton + Lipoylprotein → S-Aminomethyldihydrolipoylprotein + Carbon dioxide | cytoplasm | 1.4.4.2 | G420_RS0104495 | -
GCCb: glycine cleavage complex | S-Aminomethyldihydrolipoylprotein + 5,6,7,8-Tetrahydrofolate → Dihydrolipolprotein + 5,10-Methylenetetrahydrofolate + Ammonium | cytoplasm | 2.1.2.10 | (G420_RS0104500 and G420_RS0104505) or WP_017827487.1 or G420_RS0109560 | -
GCCc: glycine-cleavage complex | Dihydrolipolprotein + Nicotinamide adenine dinucleotide → proton + Lipoylprotein + Nicotinamide adenine dinucleotide - reduced | cytoplasm | 1.8.1.4 | (G420_RS0104500 and G420_RS0104495) or (unknown gene and G420_RS0104500 and unknown gene) or WP_004246038.1 | -
GHMT2r: Glycine Hydroxymethyltransferase, Reversible | L-serine + 5,6,7,8-Tetrahydrofolate ⇌ Glycine + Water + 5,10-Methylenetetrahydrofolate | cytoplasm | 2.1.2.1 | 1279010.3.553.peg | -
GLYATi: glycine C-acetyltransferase irreversible | Acetyl-CoA + Glycine → L-2-amino-3-oxobutanoic acid + Coenzyme A | cytoplasm | - | 1279010.3.201_4.peg | -
THRD: L-threonine dehydrogenase | Nicotinamide adenine dinucleotide + L-threonine → L-2-amino-3-oxobutanoic acid + proton + Nicotinamide adenine dinucleotide - reduced | cytoplasm | 1.1.1.103 | 1279010.3.202.peg | -
THRD_L: L-Threonine Deaminase | L-threonine → 2-Oxobutanoate + Ammonium | cytoplasm | 4.3.1.19 | 1279010.3.332_3.peg | -
OCSERAL: O-carbamoyl-L-serine ammonia-lyase (decarboxylating; pyruvate-forming) | Water + proton + O-Carbamoyl-L-serine ⇌ Carbon dioxide + 2 Ammonium + Pyruvate | cytoplasm | - | WP_004248310.1 or WP_004244536.1 | -
PGCDr: 3-Phospho-D-glycerateNAD+ 2-oxidoreductase | 3-Phospho-D-glycerate + Nicotinamide adenine dinucleotide ⇌ 3-phosphonatooxypyruvate(3-) + proton + Nicotinamide adenine dinucleotide - reduced | cytoplasm | 1.1.1.95 | 1279010.3.858.peg or 1279010.3.909.peg | -
PSERT: Phosphoserine Transaminase | 3-phosphonatooxypyruvate(3-) + L-glutamate → 2-Oxoglutarate + O-Phospho-L-serine | cytoplasm | 2.6.1.52 | 1279010.3.378_2.peg | -
PSP_L: Phosphoserine Phosphatase (L-Serine) | Water + O-Phospho-L-serine → hydrogenphosphate + L-serine | cytoplasm | 3.1.3.3 | 1279010.3.2431_4.peg or 1279010.3.3115_4.peg | -
CYSTS2: L-Serine hydro-lyase (adding homocysteine) | Hydrogen sulfide + L-serine → L-cysteine + Water | cytoplasm | - | G420_RS0108280 | -
SARCOX: sarcosine oxidase | Water + O2 + Sarcosine → formaldehyde + Glycine + Hydrogen peroxide | cytoplasm | 1.5.3.1 | (G420_RS0103225 or G420_RS0105135) and unknown gene | -
SERD_D: d_Serine deaminase | D-serine → Ammonium + Pyruvate | cytoplasm | 4.3.1.18 | G420_RS0108515 or WP_004252512.1 | -